GCA_036503815.1 (dienerlab/2026_strain_course): cyclopropane fatty acid (CFA) biosynthesis
Organism: an organism or community that the file does not name
5 reactions and 1 gene.

reaction | equation | compartment | EC | gene rule | PMID
S-Adenosyl-L-methionine:unsaturated-phospholipid methyltransferase (cyclizing) | S-Adenosyl-L-methionine + Phospholipid olefinic fatty acid -> H+ + S-Adenosyl-homocysteine + Phospholipid cyclopropane fatty acid | cytosol | 2.1.1.79 | AP027764_1_2212 | -
cyclopropane fatty acid synthase (Phosphatidylethanolamine, n-C16:0) | 2 S-Adenosyl-L-methionine + phosphatidylethanolamine dihexadec-9enoyl -> 3 H+ + 2 S-Adenosyl-homocysteine + cyclopropane phosphatidylethanolamine dihexadec-9,10-cyclo-anoyl | cytosol | 2.1.1.79 | AP027764_1_2212 | -
cyclopropane fatty acid synthase (Phosphatidylglycerol, n-C16:0) | 2 S-Adenosyl-L-methionine + Phosphatidylglycerol dihexadec-9-enoyl -> 2 H+ + 2 S-Adenosyl-homocysteine + cyclopropane phosphatidylglycerol dihexadec-9,10-cyclo-anoyl | cytosol | 2.1.1.79 | AP027764_1_2212 | -
cyclopropane fatty acid synthase (Phosphatidylethanolamine, n-C18:0) | 2 S-Adenosyl-L-methionine + phosphatidylethanolamine dioctadec-11-enoyl -> 3 H+ + 2 S-Adenosyl-homocysteine + cyclopropane phosphatidylethanolamine dioctadec-11,12-cyclo-anoyl | cytosol | 2.1.1.79 | AP027764_1_2212 | -
cyclopropane fatty acid synthase (Phosphatidylglycerol, n-C18:0) | 2 S-Adenosyl-L-methionine + Phosphatidylglycerol dioctadec-11-enoyl -> 2 H+ + 2 S-Adenosyl-homocysteine + cyclopropane phosphatidylglycerol dioctadec-11,12-cyclo-anoyl | cytosol | 2.1.1.79 | AP027764_1_2212 | -